One subsystem of iEC55989_1330 (pascalaldo/bigg_models_data), a genome-scale metabolic model of an organism or community that the file does not name: 9 reactions and 8 genes.
The model file names no subsystems; reactions are grouped by the subsystem or pathway that their identifiers have in BiGG, VMH, KEGG or MetaCyc, so a group may be only a fragment of its pathway.

- Aminoacetone + H2O + O2 -> Hydrogen peroxide + Methylglyoxal + Ammonium in the cytosol. Aminoacetone:oxygen oxidoreductase(deaminating)(flavin-containing) (EC 1.4.3.21, 1.4.3.4, 1.4.3.6), no gene assigned.
- H+ + Methylglyoxal + NADPH -> Acetol + NADP+ in the cytosol. aldose reductase (methylglyoxal) (EC 1.1.1, 1.1.1.-), encoded by EC55989_3429 or EC55989_0205 or EC55989_1950 or EC55989_3419.
- H2O + Methylglyoxal -> H+ + D-Lactate in the cytosol. glyoxalase III (EC 4.2.1.130), no gene assigned.
- H+ + Methylglyoxal + NADH -> D-Lactaldehyde + NAD+ in the cytosol. D-Lactaldehyde:NAD+ 1-oxidoreductase (EC 1.1.1.78, 1.1.1.79), encoded by EC55989_4428.
- H+ + D-Lactaldehyde + NADH <-> (R)-Propane-1,2-diol + NAD+ in the cytosol. lacaldehyde reductase (R-propane-1,2-diol forming) (EC 1.1.1.77), no gene assigned.
- H+ + Methylglyoxal + NADPH -> L-Lactaldehyde + NADP+ in the cytosol. L-Lactaldehyde:NADP+ 1-oxidoreductase (EC 1.1.1.283, 1.2.1.49), no gene assigned.
- Reduced glutathione + Methylglyoxal -> (R)-S-Lactoylglutathione in the cytosol. lactoylglutathione lyase (EC 4.4.1.5), encoded by EC55989_1819.
- H2O + (R)-S-Lactoylglutathione -> Reduced glutathione + H+ + D-Lactate in the cytosol. hydroxyacylglutathione hydrolase (EC 3.1.2.6), encoded by EC55989_0211.
- Dihydroxyacetone phosphate -> Methylglyoxal + Phosphate in the cytosol. methylglyoxal synthase (EC 4.2.3.3), encoded by EC55989_1012.

Subsystem: Methylglyoxal Metabolism